Pyrimidine synthesis in Oscillibacter sp KLE 1728
Subsystem of AGORA2 Oscillibacter sp KLE 1728, a genome-scale metabolic model of Oscillibacter sp KLE 1728, version 2.01. It holds 23 reactions and 19 genes.
Reactions are grouped by the subsystem they have in other AGORA2 strains.

1. Carbamoyl-Phosphate Synthase (Glutamine-Hydrolysing) (CBPS), EC 6.3.5.5
   2 ATP + L-glutamine + H2O + Bicarbonate → 2 ADP + Carbamoyl phosphate + L-glutamate + 2 H+ + phosphate  (cytoplasm)
   Genes: HMPREF1545_RS16405 and HMPREF1545_RS16410

2. aspartate carbamoyltransferase (ASPCT), EC 2.1.3.2
   L-aspartate + Carbamoyl phosphate → N-Carbamoyl-L-aspartate + H+ + phosphate  (cytoplasm)
   Genes: HMPREF1545_RS04480 or HMPREF1545_RS04475

3. Dihydroorotase (DHORTS), EC 3.5.2.3
   (S)-dihydroorotate + H2O ⇌ N-Carbamoyl-L-aspartate + H+  (cytoplasm)
   Genes: HMPREF1545_RS04505

4. CTP Synthase (Glutamine) (CTPS2), EC 6.3.4.2
   ATP + L-glutamine + H2O + UTP → ADP + CTP + L-glutamate + 2 H+ + phosphate  (cytoplasm)
   Genes: HMPREF1545_RS03670

5. dihydoorotic acid dehydrogenase (quinone8) (DHORD2), EC 1.3.5.2
   (S)-dihydroorotate + Ubiquinone-8 → Orotate + Ubiquinol-8  (cytoplasm)
   Genes: HMPREF1545_RS04500 and HMPREF1545_RS04495

6. Orotidine-5-phosphate pyrophosphate phosphoribosyltransferase (OROTPT), EC 2.4.2.10
   Orotate + 5-Phospho-alpha-D-ribose 1-diphosphate → Orotidine 5-phosphate + Diphosphate  (cytoplasm)
   Genes: HMPREF1545_RS04485

7. Orotidine-5-Phosphate Decarboxylase (OMPDC), EC 4.1.1.23
   H+ + Orotidine 5-phosphate → CO2 + UMP  (cytoplasm)
   Genes: HMPREF1545_RS04490

8. dihydroorotic acid (menaquinone-8) (DHORD5), EC 1.3.5.2
   (S)-dihydroorotate + Menaquinone 8 → Menaquinol 8 + Orotate  (cytoplasm)
   Genes: HMPREF1545_RS04495 and HMPREF1545_RS04500

9. Uridine Kinase (ATP:Uridine) (URIK1), EC 2.7.1.213, 2.7.1.48
   ATP + Uridine → ADP + H+ + UMP  (cytoplasm)
   Genes: HMPREF1545_RS05425 or HMPREF1545_RS04835

10. cytidine kinase (dCTP:Cytidine) (URIK10), EC 2.7.1.48
   Cytidine + dCTP → CMP + dCDP + H+  (cytoplasm)
   Genes: HMPREF1545_RS05425

11. cytidine kinase (dUTP:Cytidine) (URIK11), EC 2.7.1.48
   Cytidine + dUTP → CMP + dUDP + H+  (cytoplasm)
   Genes: HMPREF1545_RS05425

12. cytidine kinase (dATP:Cytidine) (URIK12), EC 2.7.1.48
   Cytidine + dATP → CMP + dADP + H+  (cytoplasm)
   Genes: HMPREF1545_RS05425

13. cytidine kinase (dGTP:Cytidine) (URIK13), EC 2.7.1.48
   Cytidine + dGTP → CMP + dGDP + H+  (cytoplasm)
   Genes: HMPREF1545_RS05425

14. cytidine kinase (dTTP:Cytidine) (URIK14), EC 2.7.1.48
   Cytidine + dTTP → CMP + dTDP + H+  (cytoplasm)
   Genes: HMPREF1545_RS05425

15. uridine kinase (GTP:Uridine) (URIK2), EC 2.7.1.48
   GTP + Uridine → GDP + H+ + UMP  (cytoplasm)
   Genes: HMPREF1545_RS05425 or HMPREF1545_RS04835

16. uridine kinase (ITP:Uridine) (URIK3), EC 2.7.1.48
   ITP(3-) + Uridine → H+ + IDP(3-) + UMP  (cytoplasm)
   Genes: HMPREF1545_RS05425 or HMPREF1545_RS04835

17. uridine kinase (UTP:Uridine) (URIK4), EC 2.7.1.48
   Uridine + UTP → H+ + UDP + UMP  (cytoplasm)
   Genes: HMPREF1545_RS05425

18. uridine kinase (dCTP:Uridine) (URIK5), EC 2.7.1.48
   dCTP + Uridine → dCDP + H+ + UMP  (cytoplasm)
   Genes: HMPREF1545_RS05425

19. uridine kinase (dUTP:Uridine) (URIK6), EC 2.7.1.48
   dUTP + Uridine → dUDP + H+ + UMP  (cytoplasm)
   Genes: HMPREF1545_RS05425

20. uridine kinase (dATP:Uridine) (URIK7), EC 2.7.1.48
   dATP + Uridine → dADP + H+ + UMP  (cytoplasm)
   Genes: HMPREF1545_RS05425

21. uridine kinase (dGTP:Uridine) (URIK8), EC 2.7.1.48
   dGTP + Uridine → dGDP + H+ + UMP  (cytoplasm)
   Genes: HMPREF1545_RS05425

22. uridine kinase (dTTP:Uridine) (URIK9), EC 2.7.1.48
   dTTP + Uridine → dTDP + H+ + UMP  (cytoplasm)
   Genes: HMPREF1545_RS05425

23. yUMP synthetase (YUMPS), EC 4.2.1.70
   alpha-D-Ribose 5-phosphate + uracil ⇌ H2O + Pseudouridine 5-phosphate  (cytoplasm)
   Genes: (HMPREF1545_RS07540 and HMPREF1545_RS08910) or (unknown gene and HMPREF1545_RS10855 and (HMPREF1545_RS05755 or HMPREF1545_RS04725) and unknown gene and HMPREF1545_RS16485 and HMPREF1545_RS14445)